Lactobacillus crispatus strain UMNLC24 (Tjmoutinho/Lactobacillus): Pantothenate and CoA biosynthesis
Organism: Lactobacillus crispatus
9 reactions and 4 genes.
The model file names no subsystems; reactions are grouped by the subsystem or pathway that their identifiers have in BiGG, VMH, KEGG or MetaCyc, so a group may be only a fragment of its pathway.

- ATP + PAN <-> ADP + H+ + 4-phosphopantothenate in the cytosol. ATP:pantothenate 4'-phosphotransferase (EC 2.7.1.33), encoded by 47770__SBML_DOTWSBML_DOT__peg_._1225 or 47770__SBML_DOTWSBML_DOT__peg_._1225.
- CTP + L-Cysteine + 4-phosphopantothenate -> PPi + CMP + 2 H+ + (R)-4'-Phosphopantothenoyl-L-cysteine in the cytosol. (R)-4'-Phosphopantothenate:L-cysteine ligase (EC 6.3.2.5), encoded by 47770__SBML_DOTWSBML_DOT__peg_._1318.
- ATP + N-Pantothenoylcysteine <-> ADP + H+ + (R)-4'-Phosphopantothenoyl-L-cysteine in the cytosol. ATP:pantothenate 4'-phosphotransferase (EC 2.7.1.33), encoded by 47770__SBML_DOTWSBML_DOT__peg_._1225.
- H+ + (R)-4'-Phosphopantothenoyl-L-cysteine -> CO2 + Phosphopantetheine in the cytosol. N-[(R)-4'-Phosphopantothenoyl]-L-cysteine carboxy-lyase (EC 4.1.1.36), encoded by 47770__SBML_DOTWSBML_DOT__peg_._1318 and 47770__SBML_DOTWSBML_DOT__peg_._1318.
- ATP + Phosphopantetheine <-> PPi + Dephospho-CoA in the cytosol. ATP:pantetheine-4'-phosphate adenylyltransferase (EC 2.7.7.3), encoded by 47770__SBML_DOTWSBML_DOT__peg_._999.
- ATP + Dephospho-CoA -> ADP + CoA + H+ in the cytosol. ATP:dephospho-CoA 3'-phosphotransferase (EC 2.7.1.24), encoded by 47770__SBML_DOTWSBML_DOT__peg_._1976.
- ATP + Pantetheine <-> ADP + H+ + Phosphopantetheine in the cytosol. ATP:pantothenate 4'-phosphotransferase (EC 2.7.1.33, 2.7.1.34), encoded by 47770__SBML_DOTWSBML_DOT__peg_._1225.
- 2 H+ + Phosphopantetheine + apo-ACP -> H2O + ACP in the cytosol. [Acyl-carrier-protein] 4'-pantetheine-phosphohydrolase (EC 3.1.4.14), no gene assigned.
- ATP + L-Cysteine + 4-phosphopantothenate -> PPi + AMP + 2 H+ + (R)-4'-Phosphopantothenoyl-L-cysteine in the cytosol. (R)-4'-Phosphopantothenate:L-cysteine ligase (EC 6.3.2.5, 6.3.2.51), encoded by 47770__SBML_DOTWSBML_DOT__peg_._1318.